Starch and sucrose metabolism - Mycobacterium tuberculosis Haarlem
KEGG pathway mtul00500
Organism: Mycobacterium tuberculosis Haarlem (Prokaryotes > Bacteria > Actinomycetota > Mycobacterium)
Genes are placed on KEGG's reference pathway by orthology. The organism may not use every step.
Class: Metabolism > Carbohydrate metabolism

Glycogen biosynthesis, glucose-1P => glycogen/starch (module M00854, complete in this genome)
Step 1: D-Glucose 1-phosphate => UDP-glucose. UTP + D-Glucose 1-phosphate <=> Diphosphate + UDP-glucose (R00289, EC 2.7.7.9). Catalysed by UTP--glucose-1-phosphate uridylyltransferase: TBHG_00977.
Step 2: UDP-glucose => Amylose. UDP-glucose + Amylose <=> UDP + Amylose (R00292, EC 2.4.1.11). Catalysed by glycogen synthase: TBHG_02961.
Step 3: From the substrate of step 1: D-Glucose 1-phosphate => ADP-glucose. ATP + D-Glucose 1-phosphate <=> Diphosphate + ADP-glucose (R00948, EC 2.7.7.27). Catalysed by glucose-1-phosphate adenylyltransferase: TBHG_01196.
Step 4: ADP-glucose => Amylose. Reaction R02421. No gene is listed for this step.
Step 5: Amylose <=> Starch (R02110, EC 2.4.1.18). Catalysed by 1,4-alpha-glucan branching enzyme: TBHG_01313; 1,4-alpha-glucan branching enzyme: TBHG_02960.

Trehalose biosynthesis, D-glucose-1P => trehalose (module M00565, partly present)
Step 1: D-Glucose 1-phosphate => ADP-glucose. Reaction R00948 (TBHG_01196), as in step 3 of module M00854.
Step 2: ADP-glucose => Amylose. Reaction R02421. No gene is listed for this step.
Step 3: Amylose => Starch. Reaction R02110 (TBHG_01313, TBHG_02960), as in step 5 of module M00854.
Step 4: Starch => Maltodextrin. Starch + n H2O <=> (n+1) Maltodextrin (R11261, EC 3.2.1.68). Catalysed by isoamylase: TBHG_01542.
Step 5: Maltodextrin <=> 1-alpha-D-[(1->4)-alpha-D-Glucosyl](n-1)-alpha-D-glucopyranoside (R01824, EC 5.4.99.15). Catalysed by (1->4)-alpha-D-glucan 1-alpha-D-glucosylmutase: TBHG_01541.
Step 6: 1-alpha-D-[(1->4)-alpha-D-Glucosyl](n-1)-alpha-D-glucopyranoside => alpha,alpha-Trehalose. 1-alpha-D-[(1->4)-alpha-D-Glucosyl](n-1)-alpha-D-glucopyranoside + H2O <=> alpha,alpha-Trehalose + Maltodextrin (R11256, EC 3.2.1.141). Catalysed by maltooligosyltrehalose trehalohydrolase: TBHG_01540.

Glycogen degradation, glycogen => glucose-6P (module M00855, partly present)
Step 1: Starch => D-Glucose 1-phosphate. Starch + Orthophosphate <=> Amylose + D-Glucose 1-phosphate (R02111, EC 2.4.1.1). Catalysed by glycogen phosphorylase: TBHG_01315; 4-alpha-glucanotransferase: TBHG_01740.
Step 2: D-Glucose 1-phosphate <=> D-Glucose 6-phosphate (R08639, EC 5.4.2.2). Catalysed by phosphoglucomutase: TBHG_02998.

Further reactions
* D-Glucose => D-Glucose 6-phosphate. ATP + D-Glucose <=> ADP + D-Glucose 6-phosphate (R00299, EC 2.7.1.2). Catalysed by glucokinase: TBHG_03907.
* alpha,alpha-Trehalose => D-Glucose. alpha,alpha-Trehalose + H2O <=> 2 D-Glucose (R00010, EC 3.2.1.28). Catalysed by alpha,alpha-trehalase: TBHG_01964; alpha,alpha-trehalase: TBHG_02341.
* D-Glucose 6-phosphate <=> D-Fructose 6-phosphate (R00771, EC 5.3.1.9). Catalysed by glucose-6-phosphate isomerase: TBHG_00930.
* UDP-glucose + D-Glucose 6-phosphate => alpha,alpha'-Trehalose 6-phosphate. UDP-glucose + alpha-D-Glucose 6-phosphate <=> UDP + alpha,alpha'-Trehalose 6-phosphate (R02737, EC 2.4.1.15). Catalysed by trehalose 6-phosphate synthase: TBHG_03434.
* alpha,alpha'-Trehalose 6-phosphate => alpha,alpha-Trehalose. alpha,alpha'-Trehalose 6-phosphate + H2O <=> alpha,alpha-Trehalose + Orthophosphate (R02778, EC 3.1.3.12). Catalysed by trehalose 6-phosphate phosphatase: TBHG_03310.
* D-Glucose 1-phosphate + ADP-glucose => alpha-Maltose 1-phosphate. ADP-glucose + D-Glucose 1-phosphate <=> ADP + alpha-Maltose 1-phosphate (R11530, EC 2.4.1.342). Catalysed by alpha-maltose-1-phosphate synthase: TBHG_01195.
* alpha-Maltose 1-phosphate => Amylose. alpha-Maltose 1-phosphate + Amylose(n) <=> Orthophosphate + Amylose(n+2) (R09994, EC 2.4.99.16). Catalysed by starch synthase (maltosyl-transferring): TBHG_01314.
* Cellobiose => D-Glucose. Cellobiose + H2O <=> 2 D-Glucose (R00306, EC 3.2.1.21). Catalysed by beta-glucosidase: TBHG_00186.
* Cellulose => Cellodextrin. Cellulose + H2O <=> Cellulose + Cellodextrin (R11307, EC 3.2.1.4). Catalysed by endoglucanase: TBHG_00062, TBHG_03960, TBHG_03961.
* Cellodextrin => Cellobiose + D-Glucose. Cellodextrin + (n-2) H2O <=> (n-2) D-Glucose + Cellobiose (R02887, EC 3.2.1.21). Catalysed by beta-glucosidase: TBHG_00186.
* Cellodextrin <=> Cellobiose (R11308, EC 3.2.1.4). Catalysed by endoglucanase: TBHG_00062, TBHG_03960, TBHG_03961.
* Starch <=> Dextrin + Maltose (R02112, EC 3.2.1.1). Catalysed by maltose alpha-D-glucosyltransferase / alpha-amylase: TBHG_00126.
* Maltose => D-Glucose. Maltose + H2O <=> 2 D-Glucose (R00028, EC 3.2.1.20). Catalysed by alpha-glucosidase: TBHG_02411.
* Maltose <=> alpha,alpha-Trehalose (R01557, EC 5.4.99.16). Catalysed by maltose alpha-D-glucosyltransferase / alpha-amylase: TBHG_00126.
* Maltose => D-Glucose + Amylose. Amylose + n D-Glucose <=> n Maltose (R05196, EC 2.4.1.25). Catalysed by 4-alpha-glucanotransferase: TBHG_01740.
* Maltose => alpha-Maltose 1-phosphate. ATP + Maltose <=> ADP + alpha-Maltose 1-phosphate (R09945, EC 2.7.1.175). Catalysed by maltokinase: TBHG_00127.
* Maltodextrin => Maltose. Maltodextrin + H2O <=> Maltose (R11262, EC 3.2.1.1). Catalysed by maltose alpha-D-glucosyltransferase / alpha-amylase: TBHG_00126.
* Sucrose => D-Glucose + D-Fructose. Sucrose + H2O <=> D-Fructose + D-Glucose (R00801, EC 3.2.1.20). Catalysed by alpha-glucosidase: TBHG_02411.
* beta-D-Glucoside => D-Glucose. beta-D-Glucoside + H2O <=> D-Glucose + ROH (R03527, EC 3.2.1.21). Catalysed by beta-glucosidase: TBHG_00186.

Modules complete in this genome
* Glycogen biosynthesis, glucose-1P => glycogen/starch (M00854)
